Glycine, serine and threonine metabolism in Lactobacillus helveticus R0052
Subsystem of Lactobacillus helveticus R0052 (Tjmoutinho/Lactobacillus), a genome-scale metabolic model of Lactobacillus helveticus R0052. It holds 20 reactions and 24 genes.
The model file names no subsystems; reactions are grouped by the subsystem or pathway that their identifiers have in BiGG, VMH, KEGG or MetaCyc, so a group may be only a fragment of its pathway.

1. ATP:L-aspartate 4-phosphotransferase, EC 2.7.2.4
   ATP + L-Aspartate ⇌ ADP + 4-Phospho-L-aspartate  (cytosol)
   Genes: 880633_._7_._peg_._1397 or 880633_._7_._peg_._1398 or 880633_._7_._peg_._899

2. L-Aspartate-4-semialdehyde:NADP+ oxidoreductase (phosphorylating), EC 1.2.1.11
   NADPH + H+ + 4-Phospho-L-aspartate → NADP + Phosphate + L-Aspartate4-semialdehyde  (cytosol)
   Genes: 880633_._7_._peg_._906 or 880633_._7_._peg_._906

3. L-Homoserine:NAD+ oxidoreductase, EC 1.1.1.3
   NAD + L-Homoserine ⇌ NADH + H+ + L-Aspartate4-semialdehyde  (cytosol)
   Genes: 880633_._7_._peg_._1395 or 880633_._7_._peg_._1395

4. L-Homoserine:NADP+ oxidoreductase, EC 1.1.1.3
   NADP + L-Homoserine ⇌ NADPH + H+ + L-Aspartate4-semialdehyde  (cytosol)
   Genes: 880633_._7_._peg_._1395 or 880633_._7_._peg_._1395

5. ATP:(R)-glycerate 3-phosphotransferase, EC 2.7.1.31
   ATP + Glycerate ⇌ ADP + H+ + 3-Phosphoglycerate  (cytosol)
   Genes: (880633_._7_._peg_._1688 or 880633_._7_._peg_._1689 or 880633_._7_._peg_._743) or 880633_._7_._peg_._1076

6. 3-Phospho-D-glycerate:NAD+ 2-oxidoreductase, EC 1.1.1.95
   NAD + 3-Phosphoglycerate ⇌ NADH + H+ + 3-Phosphonooxypyruvate  (cytosol)
   Genes: 880633_._7_._peg_._1640

7. D-Glycerate:NADP+ 2-oxidoreductase, EC 1.1.1.79, 1.1.1.81
   NADP + Glycerate ⇌ NADPH + H+ + Hydroxypyruvate  (cytosol)
   Genes: 880633_._7_._peg_._1005 or 880633_._7_._peg_._1005

8. D-Glycerate:NAD+ 2-oxidoreductase, EC 1.1.1.26, 1.1.1.29, 1.1.1.81
   NAD + Glycerate ⇌ NADH + H+ + Hydroxypyruvate  (cytosol)
   Genes: 880633_._7_._peg_._1005 or 880633_._7_._peg_._1005 or 880633_._7_._peg_._1005

9. ATP:L-homoserine O-phosphotransferase, EC 2.7.1.39
   ATP + L-Homoserine ⇌ ADP + H+ + O-Phospho-L-homoserine  (cytosol)
   Genes: 880633_._7_._peg_._1393

10. O-phospho-L-homoserine phosphate-lyase (adding water;L-threonine-forming), EC 4.2.3.1, 4.2.99.2
   H2O + O-Phospho-L-homoserine → Phosphate + L-Threonine  (cytosol)
   Genes: 880633_._7_._peg_._1396

11. rxn12191, EC 1.1.1.-, 1.1.1.1
   NADP + Choline ⇌ NADPH + H+ + Betaine aldehyde  (cytosol)
   Genes: 880633_._7_._peg_._1152 or 880633_._7_._peg_._459

12. choline dehydrogenase, EC 1.1.1.1
   NAD + Choline ⇌ NADH + H+ + Betaine aldehyde  (cytosol)
   Genes: 880633_._7_._peg_._1152 or 880633_._7_._peg_._459

13. L-cystathionine cysteine-lyase (deaminating; 2-oxobutanoate-forming), EC 4.4.1.1
   H2O + Cystathionine → NH3 + L-Cysteine + 2-Oxobutyrate  (cytosol)
   Genes: 880633_._7_._peg_._101

14. L-serine hydro-lyase (adding hydrogen sulfide, L-cysteine-forming), EC 4.2.1.22
   L-Serine + H+ + H2S ⇌ H2O + L-Cysteine  (cytosol)
   Genes: 880633_._7_._peg_._102

15. (R)-1-Aminopropan-2-ol:NAD+ oxidoreductase, EC 1.1.1.75
   NAD + 1-Aminopropan-2-ol → NADH + H+ + Aminoacetone  (cytosol)

16. Aminoacetone:oxygen oxidoreductase(deaminating)(flavin-containing), EC 1.4.3.21, 1.4.3.4
   H2O + O2 + Aminoacetone → NH3 + H2O2 + 2-Oxopropanal  (cytosol)

17. L-serine ammonia-lyase, EC 4.2.1.13, 4.3.1.17, 4.3.1.19
   L-Serine → NH3 + Pyruvate  (cytosol)
   Genes: (880633_._7_._peg_._1569 or 880633_._7_._peg_._1570) and 880633_._7_._peg_._1571

18. 5,10-Methylenetetrahydrofolate:glycine hydroxymethyltransferase, EC 2.1.2.1
   H2O + Glycine + 5-10-Methylenetetrahydrofolate ⇌ L-Serine + Tetrahydrofolate  (cytosol)
   Genes: 880633_._7_._peg_._2130

19. L-serine hydro-lyase [adding 1-C-(indol-3-yl)glycerol 3-phosphate; L-tryptophan and glyceraldehyde-3-phosphate-forming], EC 4.2.1.20
   L-Serine + Indoleglycerol phosphate → H2O + L-Tryptophan + Glyceraldehyde3-phosphate  (cytosol)
   Genes: 880633_._7_._peg_._107 and 880633_._7_._peg_._108

20. S-aminomethyldihydrolipoylprotein:(6S)-tetrahydrofolate aminomethyltransferase (ammonia-forming), EC 2.1.2.10
   Tetrahydrofolate + S-Aminomethyldihydrolipoylprotein → NH3 + 5-10-Methylenetetrahydrofolate + Dihydrolipolprotein  (cytosol)
   Genes: 880633_._7_._peg_._1746